Cardiolipin Biosynthesis CL(i-13:0/20:0/a-25:0/a-25:0) (PW334786)

Organism: Mus musculus
Category: Metabolic
Propagated by homology from PW247986

Description:
Cardiolipin (CL) is an important component of the inner mitochondrial membrane where it constitutes about 20% of the total lipid composition. It is essential for the optimal function of numerous enzymes that are involved in mitochondrial energy metabolism (Wikipedia). Cardiolipin biosynthesis occurs mainly in the mitochondria, but there also exists an alternative synthesis route for CDP-diacylglycerol that takes place in the endoplasmic reticulum. This second route may supplement this pathway. All membrane-localized enzymes are coloured dark green in the image. First, dihydroxyacetone phosphate (or glycerone phosphate) from glycolysis is used by the cytosolic enzyme glycerol-3-phosphate dehydrogenase [NAD(+)] to synthesize sn-glycerol 3-phosphate. Second, the mitochondrial outer membrane enzyme glycerol-3-phosphate acyltransferase esterifies an acyl-group to the sn-1 position of sn-glycerol 3-phosphate to form 1-acyl-sn-glycerol 3-phosphate (lysophosphatidic acid or LPA). Third, the enzyme 1-acyl-sn-glycerol-3-phosphate acyltransferase converts LPA into phosphatidic acid (PA or 1,2-diacyl-sn-glycerol 3-phosphate) by esterifying an acyl-group to the sn-2 position of the glycerol backbone. PA is then transferred to the inner mitochondrial membrane to continue cardiolipin synthesis. Fourth, magnesium-dependent phosphatidate cytidylyltransferase catalyzes the conversion of PA into CDP-diacylglycerol. Fifth, CDP-diacylglycerol--glycerol-3-phosphate 3-phosphatidyltransferase synthesizes phosphatidylglycerophosphate (PGP). Sixth, phosphatidylglycerophosphatase and protein-tyrosine phosphatase dephosphorylates PGP to form phosphatidylglycerol (PG). Last, cardiolipin synthase catalyzes the synthesis of cardiolipin by transferring a phosphatidyl group from a second CDP-diacylglycerol to PG. It requires a divalent metal cation cofactor.

Proteins:
Glycerol-3-phosphate dehydrogenase [NAD(+)], cytoplasmic (Gpd1, P13707); Glycerol-3-phosphate dehydrogenase [NAD(+)], cytoplasmic (Gpd1, Q5DTS5); 1-Acyl-sn-glycerol-3-phosphate acyltransferase epsilon (Agpat5, Q9D1E8); 1-acyl-sn-glycerol-3-phosphate acyltransferase epsilon (Agpat5, Q8CGN6); Phosphatidate cytidylyltransferase 2 (Cds2, Q99L43); Phosphatidate cytidylyltransferase 2 (Cds2, Q6NSU1); CDP-diacylglycerol--glycerol-3-phosphate 3-phosphatidyltransferase, mitochondrial (Pgs1, Q8BHF7); CDP-diacylglycerol--glycerol-3-phosphate 3-phosphatidyltransferase, mitochondrial (Pgs1, Q8R4R7); Phosphatidylglycerophosphatase and protein-tyrosine phosphatase 1 (Ptpmt1, Q66GT5); Phosphatidylglycerophosphatase and protein-tyrosine phosphatase 1 (Ptpmt1, Q9D622); Glycerol-3-phosphate acyltransferase; Cardiolipin synthase

Genes in the diagram:
Gpam, Crls1

Metabolites:
CDP-DG(a-25:0/a-25:0); Coenzyme A; Cytidine monophosphate; Cytidine triphosphate; Dihydroxyacetone phosphate; Eicosanoyl-CoA; Glycerol 3-phosphate; Hydrogen Ion; Isotridecanoyl-CoA; LysoPA(i-13:0/0:0); NAD; NADH; PG(16:0/16:0); Phosphate; Pyrophosphate; Water

Reactions among these elements:
1. Dihydroxyacetone phosphate + NADH => Glycerol 3-phosphate + NAD; catalyst: Glycerol-3-phosphate dehydrogenase [NAD(+)], cytoplasmic (Gpd1)
2. Isotridecanoyl-CoA + Glycerol 3-phosphate => Coenzyme A + LysoPA(i-13:0/0:0); catalyst: Glycerol-3-phosphate acyltransferase